One subsystem of AGORA2 Helicobacter pylori Shi169, a genome-scale metabolic model of Helicobacter pylori Shi169, version 2.01: 25 reactions and 20 genes.
Reactions are grouped by the subsystem they have in other AGORA2 strains.

- chorismate + L-glutamine → 4-amino-4-deoxychorismate + L-glutamate in the cytoplasm. 4-amino-4-deoxychorismate synthase (EC 2.6.1.85), encoded by 1163741.3.1284_21.peg or 1163741.3.331_22.peg. MetaNetX MNXR30623.
- 4-amino-4-deoxychorismate → 4-Aminobenzoate + H+ + Pyruvate in the cytoplasm. 4-aminobenzoate synthase (EC 4.1.3.38), encoded by 1163741.3.331_22.peg. MetaNetX MNXR467.
- 2-Amino-4-hydroxy-6-hydroxymethyl-7,8-dihydropteridine + 4-Aminobenzoate → Dihydropteroate + H2O in the cytoplasm. dihydropteroate synthase (EC 2.5.1.15), encoded by WP_000601407.1 or HPSH169_RS06020 or WP_000570984.1. MetaNetX MNXR1587.
- ATP + Dihydropteroate + L-glutamate → ADP + 7,8-Dihydrofolate + H+ + phosphate in the cytoplasm. dihydrofolate synthase (EC 6.3.2.12), encoded by 1163741.3.1565_11_19.peg. MetaNetX MNXR32670.
- 7,8-Dihydrofolate + NADP+ ⇌ Folate + NADPH in the cytoplasm. dihydrofolate reductase (EC 1.5.1.3), encoded by HPSH169_RS06020. MetaNetX MNXR2269.
- 7,8-Dihydrofolate + H+ + NADPH ⇌ NADP+ + 5,6,7,8-Tetrahydrofolate in the cytoplasm. Dihydrofolate Reductase (EC 1.5.1.3), encoded by 1163741.3.1232_13.peg. Rhea 15012; KEGG R00939; MetaNetX MNXR97401.
- 5-formyltetrahydrofolate(2-) + L-glutamate ⇌ H+ + N-Formyl-L-glutamate + 5,6,7,8-Tetrahydrofolate in the cytoplasm. 5-Formyltetrahydrofolate:L-glutamate N-formiminotransferase, encoded by WP_001223514.1 or HPSH169_RS05530.
- ATP + L-glutamate + 5,6,7,8-Tetrahydrofolate → ADP + H+ + phosphate + Tetrahydrofolyl-[Glu](2) in the cytoplasm. TetrahydrofolateL-glutamate gamma-ligase (ADP-forming) (EC 6.3.2.17), encoded by 1163741.3.1565_11_19.peg. MetaNetX MNXR82872.
- 5-Formiminotetrahydrofolate + L-glutamate ⇌ N-Formimidoyl-L-glutamate + H+ + 5,6,7,8-Tetrahydrofolate in the cytoplasm. Glutamate formiminotransferase (EC 2.1.2.5) @ Glutamate formyltransferase, encoded by WP_001223514.1 or HPSH169_RS05530. MetaNetX MNXR32839.
- 2-Amino-4-hydroxy-6-hydroxymethyl-7,8-dihydropteridine diphosphate + 4-Aminobenzoate → Dihydropteroate + Diphosphate in the cytoplasm. dihydropteroate synthase (EC 2.5.1.15), encoded by 1163741.3.1232_13.peg. MetaNetX MNXR69004.
- 10-Formyltetrahydrofolate + ATP + 4 L-glutamate → 10-formyltetrahydrofolate-[Glu](5) + ADP + 3 H2O + H+ + phosphate in the cytoplasm. Folylpolyglutamate Synthetase (10Fthf) (EC 6.3.2.17), encoded by HPSH169_RS07610 and HPSH169_RS07610. MetaNetX MNXR81305.
- meso-2,6-Diaminoheptanedioate + H2O + NADP+ ⇌ H+ + L-2-Amino-6-oxopimelate + NADPH + Ammonium in the cytoplasm. Meso-diaminopimelate D-dehydrogenase (EC 1.4.1.16), encoded by 1163741.3.328.peg. MetaNetX MNXR93769.
- 7,8-dihydroneopterin 3-triphosphate(4-) + H2O → Dihydroneopterin monophosphate + H+ + Diphosphate in the cytoplasm. Dihydroneopterin triphosphate pyrophosphatase (EC 3.6.1.-), no gene assigned. MetaNetX MNXR1717.
- Dihydroneopterin monophosphate + H2O → Dihydroneopterin + phosphate in the cytoplasm. Dihydroneopterin monophosphate dephosphorylase (EC 3.6.1.-), no gene assigned. MetaNetX MNXR1716.
- Dihydroneopterin → 2-Amino-4-hydroxy-6-hydroxymethyl-7,8-dihydropteridine + glycolaldehyde in the cytoplasm. dihydroneopterin aldolase (EC 4.1.2.25), encoded by 1163741.3.1502_7.peg or 1163741.3.832_7.peg. MetaNetX MNXR1567.
- 2-Amino-4-hydroxy-6-hydroxymethyl-7,8-dihydropteridine + ATP → 2-Amino-4-hydroxy-6-hydroxymethyl-7,8-dihydropteridine diphosphate + AMP + H+ in the cytoplasm. 2-amino-4-hydroxy-6-hydroxymethyldihydropteridine diphosphokinase (EC 2.7.6.3), encoded by 1163741.3.450.peg. MetaNetX MNXR55638.
- 5-formyltetrahydrofolate(2-) + ATP → ADP + 5,10-Methenyltetrahydrofolate + phosphate in the cytoplasm. 5-Formethyltetrahydrofolate Cyclo-Ligase (EC 6.3.3.2), encoded by WP_000816613.1 or HPSH169_RS03780. Rhea 10491; KEGG R02301; MetaNetX MNXR99668.
- H2O + 5,10-Methenyltetrahydrofolate ⇌ 10-Formyltetrahydrofolate + H+ in the cytoplasm. Methenyltetrahydrofolate Cyclohydrolase (EC 3.5.4.9), encoded by HPSH169_RS02890 and HPSH169_RS02890. Rhea 23703; KEGG R01655; MetaNetX MNXR101748.
- 10-Formyltetrahydrofolate + H2O → Formate + H+ + 5,6,7,8-Tetrahydrofolate in the cytoplasm. formyltetrahydrofolate deformylase (EC 3.5.1.10), encoded by WP_014662157.1 or HPSH169_RS06915. MetaNetX MNXR2317.
- 5,10-Methylenetetrahydrofolate + NADP+ ⇌ 5,10-Methenyltetrahydrofolate + NADPH in the cytoplasm. Methylenetetrahydrofolate Dehydrogenase (NADP) (EC 1.5.1.5), encoded by HPSH169_RS02890 and HPSH169_RS02890. Rhea 22815; KEGG R01220; MetaNetX MNXR101749.
- GTP + H2O → Formamidopyrimidine nucleoside triphosphate in the cytoplasm. GTP 7, 8-8, 9-Dihydrolase (EC 3.5.4.16), encoded by HPSH169_RS04585. MetaNetX MNXR2834.
- Formamidopyrimidine nucleoside triphosphate + H2O → 2,5-Diaminopyrimidine nucleoside triphosphate + Formate + H+ in the cytoplasm. Formamidopyrimidine Nucleoside Triphosphate 7, 8-8, 9-Dihydrolase (EC 3.5.4.16), encoded by HPSH169_RS04585. MetaNetX MNXR85297.
- 2,5-Diaminopyrimidine nucleoside triphosphate → 2,5-Diamino-6-(5-triphosphoryl-3,4-trihydroxy-2-oxopentyl)- amino-4-oxopyrimidine in the cytoplasm. GTP 7, 8-8, 9-Dihydrolase (EC 3.5.4.16), encoded by HPSH169_RS04585. MetaNetX MNXR74388.
- 7,8-dihydroneopterin 3-triphosphate(4-) + H2O → 2,5-Diamino-6-(5-triphosphoryl-3,4-trihydroxy-2-oxopentyl)- amino-4-oxopyrimidine in the cytoplasm. 2-Amino-4-Hydroxy-6- (Erythro-1, 2, 3-Trihydroxypropyl) Dihydropteridine Triphosphate 7, 8-8, 9-Dihydrolase (EC 3.5.4.16), encoded by HPSH169_RS04585. MetaNetX MNXR74304.
- 5-Methyltetrahydrofolate + NAD+ ⇌ 2 H+ + 5,10-Methylenetetrahydrofolate + NADH in the cytoplasm. 5-Methyltetrahydrofolate:NAD+ Oxidoreductase / Ec:1.5.1.20, no gene assigned. MetaNetX MNXR3644.

Subsystem: Folate metabolism